Gvaginalis_draftGEM_v4 (V-Varga/Vaginomics__GEMs_MCMM): Thiamine metabolism
Organism: an organism or community that the file does not name
12 reactions and 18 genes.

reaction | equation | compartment | EC | gene rule | PMID
ATP thiamine diphosphotransferase | ATP + Thiamine <-> AMP + Thiamin_diphosphate | system | 2.7.6.2 | HMPREF9231_0371 | -
ADP thiamin diphosphate phosphotransferase | ADP + Thiamin_diphosphate <-> AMP + Thiamin_triphosphate | system | 2.7.4.3 | Gvaginalis_WP_004114385.1 or HMPREF9231_0258 | -
Thiamin_hydrolase | H2O + Thiamine <-> H + 4 Amino 5 hydroxymethyl 2 methylpyrimidine + 5 2 Hydroxyethyl 4 methylthiazole | system | 3.5.99.2 | Gvaginalis_WP_009993682.1 or HMPREF9231_0569 | -
4 amino 5 aminomethyl 2 methylpyrimidine aminohydrolase | H2O + 4 Amino 5 aminomethyl 2 methylpyrimidine <-> Ammonia + 4 Amino 5 hydroxymethyl 2 methylpyrimidine | system | 3.5.99.-, 3.5.99.2 | Gvaginalis_WP_009993682.1 or HMPREF9231_0569 | -
ATP 4 amino 5 hydroxymethyl 2 methylpyrimidine 5 phosphotransferase | ATP + 4 Amino 5 hydroxymethyl 2 methylpyrimidine <-> ADP + 4 Amino 2 methyl 5 phosphooxymethyl pyrimidine | system | 2.7.1.49 | Gvaginalis_WP_013399395.1 | -
5 amino 1 5 phospho D ribosyl imidazole formate lyase decarboxylating 4 amino 2 methyl 5 phosphomethylpyrimidine forming | S Adenosyl L methionine + Aminoimidazole_ribotide <-> Formate + L_Methionine + CO + 4 Amino 2 methyl 5 phosphooxymethyl pyrimidine + 5 Deoxyadenosine | system | 4.1.99.17 | Gvaginalis_WP_013399538.1 or HMPREF9231_0926 | -
ATP 4 amino 2 methyl 5 phosphomethylpyrimidine phosphotransferase | ATP + 4 Amino 2 methyl 5 phosphooxymethyl pyrimidine <-> ADP + 4 Amino 5 hydroxymethyl 2 methylpyrimidine diphosphate | system | 2.7.4.7 | Gvaginalis_WP_013399395.1 | -
ATP 4 methyl 5 2 hydroxyethyl thiazole 2 phosphotransferase | ATP + 5 2 Hydroxyethyl 4 methylthiazole <-> ADP + 4 Methyl 5 2 phosphooxyethyl thiazole | system | 2.7.1.50 | Gvaginalis_WP_004115568.1 or Gvaginalis_WP_009994090.1 or HMPREF9231_0090 or HMPREF9231_0999 | -
glycine oxygen oxidoreductase | Oxygen + Glycine <-> Hydrogen_peroxide + Iminoglycine | system | 1.4.3.19 | Gvaginalis_WP_009994451.1 or HMPREF9231_1298 | -
1 deoxy D xylulose 5 phosphate thiol sulfurtransferase | 1 Deoxy D xylulose 5 phosphate + Iminoglycine + Thiocarboxy sulfur carrier protein <-> 2 H2O + Sulfur carrier protein + 2 2R 5Z 2 Carboxy 4 methylthiazol 5 2H ylidene ethyl phosphate | system | 2.8.1.10 | Gvaginalis_WP_004113806.1 or HMPREF9231_1296 | -
ATP sulfur carrier protein adenylyltransferase | ATP + Sulfur carrier protein <-> Diphosphate + Adenylyl sulfur carrier protein | system | 2.7.7.73, 2.7.7.80 | Gvaginalis_WP_004113807.1 or HMPREF9231_1295 | -
enzyme S sulfanyl L cysteine adenylyl sulfur carrier protein sulfurtransferase | Reduced_acceptor + Adenylyl sulfur carrier protein + Enzyme S sulfanylcysteine <-> AMP + Acceptor + Thiocarboxy sulfur carrier protein + Enzyme cysteine | system | 2.8.1.4, 2.8.1.11 | Gvaginalis_WP_004113807.1 | -